Carbon fixation in photosynthetic organisms - Listeria ivanovii WSLC3009
KEGG pathway liw00710
Organism: Listeria ivanovii WSLC3009 (Prokaryotes > Bacteria > Bacilli > Listeria)
Genes are placed on KEGG's reference pathway by orthology. The organism may not use every step.
Only part of this genome's gene assignments is listed here.
Class: Metabolism > Energy metabolism

## Reductive pentose phosphate cycle (Calvin cycle) (module M00165, partly present)
(1) CO2 + D-Ribulose 1,5-bisphosphate => 3-Phospho-D-glycerate. Reaction R00024.
(2) 3-Phospho-D-glycerate => 3-Phospho-D-glyceroyl phosphate. ATP + 3-Phospho-D-glycerate <=> ADP + 3-Phospho-D-glyceroyl phosphate (R01512, EC 2.7.2.3). Catalysed by phosphoglycerate kinase: AX25_12665.
(3) 3-Phospho-D-glyceroyl phosphate => D-Glyceraldehyde 3-phosphate. D-Glyceraldehyde 3-phosphate + Orthophosphate + NAD+ <=> 3-Phospho-D-glyceroyl phosphate + NADH + H+ (R01061, EC 1.2.1.12). Catalysed by glyceraldehyde 3-phosphate dehydrogenase (phosphorylating): AX25_12670.
(4) D-Glyceraldehyde 3-phosphate <=> Glycerone phosphate (R01015, EC 5.3.1.1). Catalysed by triosephosphate isomerase (TIM): AX25_12660.
(5) D-Glyceraldehyde 3-phosphate + Glycerone phosphate => D-Fructose 1,6-bisphosphate. D-Fructose 1,6-bisphosphate <=> Glycerone phosphate + D-Glyceraldehyde 3-phosphate (R01068, EC 4.1.2.13). Catalysed by fructose-bisphosphate aldolase, class II: AX25_01830, AX25_11365, AX25_11370.
(6) D-Fructose 1,6-bisphosphate => D-Fructose 6-phosphate. D-Fructose 1,6-bisphosphate + H2O <=> D-Fructose 6-phosphate + Orthophosphate (R00762, EC 3.1.3.11). Catalysed by fructose-1,6-bisphosphatase III: AX25_04210.
(7) D-Fructose 6-phosphate + D-Glyceraldehyde 3-phosphate <=> D-Erythrose 4-phosphate + D-Xylulose 5-phosphate (R01067, EC 2.2.1.1). Catalysed by transketolase: AX25_05290, AX25_05295, AX25_06760, AX25_13810.
(8) D-Erythrose 4-phosphate + Glycerone phosphate => Sedoheptulose 1,7-bisphosphate. Sedoheptulose 1,7-bisphosphate <=> Glycerone phosphate + D-Erythrose 4-phosphate (R01829, EC 4.1.2.13). Catalysed by fructose-bisphosphate aldolase, class II: AX25_01830, AX25_11365, AX25_11370.
(9) From the product of step 7: D-Erythrose 4-phosphate + D-Fructose 6-phosphate => Sedoheptulose 7-phosphate + D-Glyceraldehyde 3-phosphate. Sedoheptulose 7-phosphate + D-Glyceraldehyde 3-phosphate <=> D-Erythrose 4-phosphate + D-Fructose 6-phosphate (R08575, EC 2.2.1.2). Catalysed by transaldolase: AX25_14410.
(10) From the product of step 8: Sedoheptulose 1,7-bisphosphate => Sedoheptulose 7-phosphate. Reaction R01845.
(11) Sedoheptulose 7-phosphate + D-Glyceraldehyde 3-phosphate <=> D-Ribose 5-phosphate + D-Xylulose 5-phosphate (R01641, EC 2.2.1.1). Catalysed by transketolase: AX25_05290, AX25_05295, AX25_06760, AX25_13810.
(12) D-Ribose 5-phosphate <=> D-Ribulose 5-phosphate (R01056, EC 5.3.1.6). Catalysed by ribose 5-phosphate isomerase A: AX25_05015; ribose 5-phosphate isomerase B: AX25_02405, AX25_03725, AX25_13820, AX25_13885.
(13) From the product of step 11: D-Xylulose 5-phosphate => D-Ribulose 5-phosphate. D-Ribulose 5-phosphate <=> D-Xylulose 5-phosphate (R01529, EC 5.1.3.1). Catalysed by ribulose-phosphate 3-epimerase: AX25_02410, AX25_02440, AX25_03720, AX25_09645, AX25_13805, AX25_13815.
(14) D-Ribulose 5-phosphate => D-Ribulose 1,5-bisphosphate. Reaction R01523.

## Further reactions
  Pyruvate => Phosphoenolpyruvate. ATP + Pyruvate + Orthophosphate <=> AMP + Phosphoenolpyruvate + Diphosphate (R00206, EC 2.7.9.1). Catalysed by pyruvate, orthophosphate dikinase: AX25_09890.
